# Peptidoglycan biosynthesis - Legionella pneumophila subsp. pneumophila HL06041035 (serogroup 1)
KEGG pathway lph00550
Organism: Legionella pneumophila subsp. pneumophila HL06041035 (serogroup 1) (Prokaryotes > Bacteria > other Gammaproteobacteria > Legionella)
Projected from a reference pathway through KEGG orthologs, so not all of it need apply to this organism.
Class: Metabolism > Glycan biosynthesis and metabolism

Peptidoglycan is a macromolecule made of long aminosugar strands cross-linked by short peptides. It forms the cell wall in bacteria surrounding the cytoplasmic membrane. The glycan strands are typically comprised of repeating N-acetylglucosamine (GlcNAc) and N-acetylmuramic acid (MurNAc) disaccharides. Each MurNAc is linked to a peptide of three to five amino acid residues. Disaccharide subunits are first assembled on the cytoplasmic side of the bacterial membrane on a polyisoprenoid anchor (lipid I and II). Polymerization of disaccharide subunits by transglycosylases and cross-linking of glycan strands by transpeptidases occur on the other side of the membrane. Bacterial cell wall biosynthesis inhibitors form a major class of antibiotics.

Reactions
* UDP-N-acetyl-alpha-D-glucosamine => UDP-N-acetyl-3-(1-carboxyvinyl)-D-glucosamine. Phosphoenolpyruvate + UDP-N-acetyl-alpha-D-glucosamine <=> UDP-N-acetyl-3-(1-carboxyvinyl)-D-glucosamine + Orthophosphate (R00660, EC 2.5.1.7). Catalysed by UDP-N-acetylglucosamine 1-carboxyvinyltransferase: murA (LPV_0684), murA (LPV_0975).
* UDP-N-acetyl-3-(1-carboxyvinyl)-D-glucosamine => UDP-N-acetylmuramate. UDP-N-acetylmuramate + NAD+ <=> UDP-N-acetyl-3-(1-carboxyvinyl)-D-glucosamine + NADH + H+ (R03191, EC 1.3.1.98). Catalysed by UDP-N-acetylmuramate dehydrogenase: murB (LPV_2950).
* UDP-N-acetylmuramate => UDP-N-acetylmuramoyl-L-alanine. ATP + UDP-N-acetylmuramate + L-Alanine <=> ADP + Orthophosphate + UDP-N-acetylmuramoyl-L-alanine (R03193, EC 6.3.2.8). Catalysed by UDP-N-acetylmuramate--alanine ligase: murC (LPV_2951).
* UDP-N-acetylmuramoyl-L-alanine => UDP-N-acetylmuramoyl-L-alanyl-D-glutamate. ATP + UDP-N-acetylmuramoyl-L-alanine + D-Glutamate <=> ADP + Orthophosphate + UDP-N-acetylmuramoyl-L-alanyl-D-glutamate (R02783, EC 6.3.2.9). Catalysed by UDP-N-acetylmuramoylalanine--D-glutamate ligase: murD (LPV_2954).
* UDP-N-acetylmuramoyl-L-alanyl-gamma-D-glutamyl-L-lysine + D-Alanyl-D-alanine => UDPMurNAc(oyl-L-Ala-D-gamma-Glu-L-Lys-D-Ala-D-Ala). ATP + UDP-N-acetylmuramoyl-L-alanyl-gamma-D-glutamyl-L-lysine + D-Alanyl-D-alanine <=> ADP + Orthophosphate + UDPMurNAc(oyl-L-Ala-D-gamma-Glu-L-Lys-D-Ala-D-Ala) (R04573, EC 6.3.2.10). Catalysed by UDP-N-acetylmuramoyl-tripeptide--D-alanyl-D-alanine ligase: murF (LPV_2957).
* UDPMurNAc(oyl-L-Ala-D-gamma-Glu-L-Lys-D-Ala-D-Ala) + di-trans,poly-cis-Undecaprenyl phosphate => MurAc(oyl-L-Ala-D-gamma-Glu-L-Lys-D-Ala-D-Ala)-diphospho-undecaprenol. UDPMurNAc(oyl-L-Ala-D-gamma-Glu-L-Lys-D-Ala-D-Ala) + di-trans,poly-cis-Undecaprenyl phosphate <=> UMP + MurAc(oyl-L-Ala-D-gamma-Glu-L-Lys-D-Ala-D-Ala)-diphospho-undecaprenol (R05629, EC 2.7.8.13). Catalysed by phospho-N-acetylmuramoyl-pentapeptide-transferase: mraY (LPV_2955).
* MurAc(oyl-L-Ala-D-gamma-Glu-L-Lys-D-Ala-D-Ala)-diphospho-undecaprenol => Undecaprenyl-diphospho-N-acetylmuramoyl-(N-acetylglucosamine)-L-alanyl-gamma-D-glutamyl-L-lysyl-D-alanyl-D-alanine. MurAc(oyl-L-Ala-D-gamma-Glu-L-Lys-D-Ala-D-Ala)-diphospho-undecaprenol + UDP-N-acetyl-alpha-D-glucosamine <=> Undecaprenyl-diphospho-N-acetylmuramoyl-(N-acetylglucosamine)-L-alanyl-gamma-D-glutamyl-L-lysyl-D-alanyl-D-alanine + UDP (R05662, EC 2.4.1.227). Catalysed by UDP-N-acetylglucosamine--N-acetylmuramyl-(pentapeptide) pyrophosphoryl-undecaprenol N-acetylglucosamine transferase: murG (LPV_0935).
* UDP-N-acetylmuramoyl-L-alanyl-D-glutamate => UDP-N-acetylmuramoyl-L-alanyl-gamma-D-glutamyl-meso-2,6-diaminopimelate. ATP + UDP-N-acetylmuramoyl-L-alanyl-D-glutamate + meso-2,6-Diaminoheptanedioate <=> ADP + Orthophosphate + UDP-N-acetylmuramoyl-L-alanyl-gamma-D-glutamyl-meso-2,6-diaminopimelate (R02788, EC 6.3.2.13). Catalysed by UDP-N-acetylmuramoyl-L-alanyl-D-glutamate--2,6-diaminopimelate ligase: murE (LPV_1053).
* UDP-N-acetylmuramoyl-L-alanyl-gamma-D-glutamyl-meso-2,6-diaminopimelate + D-Alanyl-D-alanine => UDP-N-acetylmuramoyl-L-alanyl-D-glutamyl-6-carboxy-L-lysyl-D-alanyl-D-alanine. ATP + UDP-N-acetylmuramoyl-L-alanyl-gamma-D-glutamyl-meso-2,6-diaminopimelate + D-Alanyl-D-alanine <=> ADP + Orthophosphate + UDP-N-acetylmuramoyl-L-alanyl-D-glutamyl-6-carboxy-L-lysyl-D-alanyl-D-alanine (R04617, EC 6.3.2.10). Catalysed by UDP-N-acetylmuramoyl-tripeptide--D-alanyl-D-alanine ligase: murF.
* UDP-N-acetylmuramoyl-L-alanyl-D-glutamyl-6-carboxy-L-lysyl-D-alanyl-D-alanine + di-trans,poly-cis-Undecaprenyl phosphate => Undecaprenyl-diphospho-N-acetylmuramoyl-L-alanyl-D-glutamyl-meso-2,6-diaminopimeloyl-D-alanyl-D-alanine. UDP-N-acetylmuramoyl-L-alanyl-D-glutamyl-6-carboxy-L-lysyl-D-alanyl-D-alanine + di-trans,poly-cis-Undecaprenyl phosphate <=> UMP + Undecaprenyl-diphospho-N-acetylmuramoyl-L-alanyl-D-glutamyl-meso-2,6-diaminopimeloyl-D-alanyl-D-alanine (R05630, EC 2.7.8.13). Catalysed by phospho-N-acetylmuramoyl-pentapeptide-transferase: mraY.
* Undecaprenyl-diphospho-N-acetylmuramoyl-L-alanyl-D-glutamyl-meso-2,6-diaminopimeloyl-D-alanyl-D-alanine => Undecaprenyl-diphospho-N-acetylmuramoyl-(N-acetylglucosamine)-L-alanyl-D-glutamyl-meso-2,6-diaminopimeloyl-D-alanyl-D-alanine. Undecaprenyl-diphospho-N-acetylmuramoyl-L-alanyl-D-glutamyl-meso-2,6-diaminopimeloyl-D-alanyl-D-alanine + UDP-N-acetyl-alpha-D-glucosamine <=> Undecaprenyl-diphospho-N-acetylmuramoyl-(N-acetylglucosamine)-L-alanyl-D-glutamyl-meso-2,6-diaminopimeloyl-D-alanyl-D-alanine + UDP (R05032, EC 2.4.1.227). Catalysed by UDP-N-acetylglucosamine--N-acetylmuramyl-(pentapeptide) pyrophosphoryl-undecaprenol N-acetylglucosamine transferase: murG.
* UDP-N-acetyl-3-(1-carboxyvinyl)-D-glucosamine => UDP-N-acetylmuramate. UDP-N-acetylmuramate + NADP+ <=> UDP-N-acetyl-3-(1-carboxyvinyl)-D-glucosamine + NADPH + H+ (R03192, EC 1.3.1.98). Catalysed by UDP-N-acetylmuramate dehydrogenase: murB.
* D-Alanine <=> D-Alanyl-D-alanine. ATP + 2 D-Alanine <=> ADP + Orthophosphate + D-Alanyl-D-alanine (R01150, EC 6.3.2.4). Catalysed by D-alanine-D-alanine ligase: ddlA (LPV_2949).
* trans,trans-Farnesyl diphosphate => di-trans,poly-cis-Undecaprenyl diphosphate. trans,trans-Farnesyl diphosphate + 8 Isopentenyl diphosphate <=> di-trans,poly-cis-Undecaprenyl diphosphate + 8 Diphosphate (R06447, EC 2.5.1.31). Catalysed by undecaprenyl diphosphate synthase: uppS (LPV_0604).

Other genes on the map
* mrcA (LPV_1062): fused penicillin-binding protein 1a: murein transglycosylase; murein transpeptidase [K05366; EC 2.4.99.28, 3.4.16.4]
* LPV_1921: Penicillin-binding protein 1C precursor [K05367; EC 2.4.99.28]
* mrdA (LPV_1489): transpeptidase involved in peptidoglycan synthesis (penicillin-binding protein 2) [K05515; EC 3.4.16.4]
* ftsI (LPV_1052): transpeptidase involved in septal peptidoglycan synthesis (penicillin-binding protein 3) [K03587; EC 3.4.16.4]
* dacC (LPV_1641): D-alanyl-D-alanine carboxypeptidase (penicillin-binding protein 6a) [K07258; EC 3.4.16.4]
* LPV_2923: putative Serine-type D-Ala-D-Ala carboxypeptidase [K07259; EC 3.4.16.4, 3.4.21.-]

Compounds on the reference map, across all species
UDP-N-acetyl-alpha-D-glucosamine; D-Alanine; trans,trans-Farnesyl diphosphate; UDP-N-acetylmuramoyl-L-alanyl-D-glutamate; D-Alanyl-D-alanine; UDP-N-acetylmuramate; UDP-N-acetylmuramoyl-L-alanine; di-trans,poly-cis-Undecaprenyl diphosphate; UDP-N-acetyl-3-(1-carboxyvinyl)-D-glucosamine; UDPMurNAc(oyl-L-Ala-D-gamma-Glu-L-Lys-D-Ala-D-Ala); MurAc(oyl-L-Ala-D-gamma-Glu-L-Lys-D-Ala-D-Ala)-diphospho-undecaprenol; UDP-N-acetylmuramoyl-L-alanyl-gamma-D-glutamyl-meso-2,6-diaminopimelate; UDP-N-acetylmuramoyl-L-alanyl-D-glutamyl-6-carboxy-L-lysyl-D-alanyl-D-alanine; UDP-N-acetylmuramoyl-L-alanyl-gamma-D-glutamyl-L-lysine; Undecaprenyl-diphospho-N-acetylmuramoyl-(N-acetylglucosamine)-L-alanyl-gamma-D-glutamyl-L-lysyl-D-alanyl-D-alanine; Undecaprenyl-diphospho-N-acetylmuramoyl-(N-acetylglucosamine)-L-alanyl-D-isoglutaminyl-L-lysyl-D-alanyl-D-alanine; Undecaprenyl-diphospho-N-acetylmuramoyl-(N-acetylglucosamine)-L-alanyl-D-isoglutaminyl-L-lysyl-(glycyl)5-D-alanyl-D-alanine; Crosslinked peptidoglycan; Undecaprenyl-diphospho-N-acetylmuramoyl-L-alanyl-D-glutamyl-meso-2,6-diaminopimeloyl-D-alanyl-D-alanine; Undecaprenyl-diphospho-N-acetylmuramoyl-(N-acetylglucosamine)-L-alanyl-D-glutamyl-meso-2,6-diaminopimeloyl-D-alanyl-D-alanine; Undecaprenyl-diphospho-N-acetylmuramoyl-(N-acetylglucosamine)-L-alanyl-D-isoglutaminyl-L-lysyl-(glycyl)-D-alanyl-D-alanine; Undecaprenyl-diphospho-N-acetylmuramoyl-(N-acetylglucosamine)-L-alanyl-D-isoglutaminyl-L-lysyl-(glycyl)3-D-alanyl-D-alanine; Undecaprenyl-diphospho-N-acetylmuramoyl-(N-acetylglucosamine)-L-alanyl-gamma-D-glutamyl-L-lysyl-(L-alanyl-L-alanyl)-D-alanyl-D-alanine; Undecaprenyl-diphospho-N-acetylmuramoyl-(N-acetylglucosamine)-L-alanyl-gamma-D-glutamyl-L-lysyl-(L-alanyl)-D-alanyl-D-alanine; di-trans,poly-cis-Undecaprenyl phosphate; di-trans,poly-cis-Undecaprenol; UDP-N-acetyl-alpha-D-muramoyl-L-alanyl-L-glutamate

Related pathways
* D-Amino acid metabolism; Amino sugar and nucleotide sugar metabolism; Terpenoid backbone biosynthesis
